Reactions with no subsystem in an organism or community that the file does not name (part 12 of 13)
Subsystem of pairedModel_5D01_Kbase.sbml_6B07_Kbase (ashi198/FBA_analysis), a genome-scale metabolic model of an organism or community that the file does not name. It holds 2041 reactions.

- O Acetyl L serine + H2S => L Cysteine + Acetate in the cytosol_0. O3 acetyl L serine hydrogen sulfide 2 amino 2 carboxyethyltransferase, no gene assigned. PROTEIN_ASSOCIATION:6B07.fsa_assembly.RAST.CDS.839
- L Cysteine + 2 S Adenosyl L methionine + Dethiobiotin => L Alanine + 2 L Methionine + 2 5 Deoxyadenosine + BIOT in the cytosol_0. biotin synthase, no gene assigned. PROTEIN_ASSOCIATION:6B07.fsa_assembly.RAST.CDS.3285
- ATP + BIOT => PPi + Biotinyl 5 AMP in the cytosol_0. biotin CoA ligase AMP forming, no gene assigned. PROTEIN_ASSOCIATION:6B07.fsa_assembly.RAST.CDS.3733
- H2S + O Succinyl L homoserine => Succinate + Homocysteine in the cytosol_0. O4 succinyl L homoserine hydrogen sulfide S 3 amino 3 carboxypropyltransferase, no gene assigned. PROTEIN_ASSOCIATION:(6B07.fsa_assembly.RAST.CDS.61 or 6B07.fsa_assembly.RAST.CDS.521 or 6B07.fsa_assembly.RAST.CDS.64)
- ATP + H2O + XMP + L Glutamine => PPi + 3 H plus + AMP + L Glutamate + GMP in the cytosol_0. Xanthosine 5 phosphate L glutamine amido ligase AMP forming, no gene assigned. PROTEIN_ASSOCIATION:(6B07.fsa_assembly.RAST.CDS.3842 or 6B07.fsa_assembly.RAST.CDS.3842)
- PRPP + H2O + L Glutamine => PPi + H plus + L Glutamate + 5 Phosphoribosylamine in the cytosol_0. 5 phosphoribosylamine diphosphate phospho alpha D ribosyltransferase glutamate amidating, no gene assigned. PROTEIN_ASSOCIATION:6B07.fsa_assembly.RAST.CDS.3148
- ATP + H2O + L Glutamine + UTP => 2 H plus + ADP + Phosphate + CTP + L Glutamate in the cytosol_0. UTP L glutamine amido ligase ADP forming, no gene assigned. PROTEIN_ASSOCIATION:6B07.fsa_assembly.RAST.CDS.3848
- CTP + 1 2 diisohexadecanoyl sn glycerol 3 phosphate => PPi + H plus + CDP 1 2 diisohexadecanoylglycerol in the cytosol_0. isohexadecanoyl phosphatidate cytidylyltransferase, no gene assigned. PROTEIN_ASSOCIATION:6B07.fsa_assembly.RAST.CDS.3729
- CTP + 1 2 ditetradec 7 enoyl sn glycerol 3 phosphate => PPi + H plus + CDP 1 2 ditetradec 7 enoylglycerol in the cytosol_0. CDP diacylglycerol synthetase n C14 1, no gene assigned. PROTEIN_ASSOCIATION:6B07.fsa_assembly.RAST.CDS.3729
- CTP + 1 2 diisotetradecanoyl sn glycerol 3 phosphate => PPi + H plus + CDP 1 2 diisotetradecanoylglycerol in the cytosol_0. isotetradecanoyl phosphatidate cytidylyltransferase, no gene assigned. PROTEIN_ASSOCIATION:6B07.fsa_assembly.RAST.CDS.3729
- CTP + 1 2 dioctadecanoyl sn glycerol 3 phosphate => PPi + H plus + CDP 1 2 dioctadecanoylglycerol in the cytosol_0. CDP diacylglycerol synthetase n C18 0, no gene assigned. PROTEIN_ASSOCIATION:6B07.fsa_assembly.RAST.CDS.3729
- Glycerol 3 phosphate + CDP 1 2 dioctadecanoylglycerol => CMP + Phosphatidylglycerophosphate dioctadecanoyl in the cytosol_0. Phosphatidylglycerol synthase n C18 0, no gene assigned. PROTEIN_ASSOCIATION:Unknown
- H2O + Phosphatidylglycerophosphate dioctadecanoyl => H plus + Phosphate + Phosphatidylglycerol dioctadecanoyl in the cytosol_0. phosphatidylglycerol phosphate phosphatase periplasm n C18 0, no gene assigned. PROTEIN_ASSOCIATION:Unknown
- 2 Phosphatidylglycerol dioctadecanoyl => Glycerol + Stearoylcardiolipin B subtilis in the cytosol_0. stearoyl cardiolipin synthase, no gene assigned. PROTEIN_ASSOCIATION:Unknown
- ATP + Glycerol => H plus + ADP + Glycerol 3 phosphate in the cytosol_0. ATP glycerol 3 phosphotransferase, no gene assigned. PROTEIN_ASSOCIATION:(6B07.fsa_assembly.RAST.CDS.2283 or 6B07.fsa_assembly.RAST.CDS.3204)
- Ubiquinone 8 + Glycerol 3 phosphate => Ubiquinol 8 + Glycerone phosphate in the cytosol_0. sn glycerol 3 phosphate ubiquinone 8 oxidoreductase, no gene assigned. PROTEIN_ASSOCIATION:6B07.fsa_assembly.RAST.CDS.3205
- H2O + Glycerone phosphate => Phosphate + Glycerone in the cytosol_0. Glycerone phosphate phosphohydrolase, no gene assigned. PROTEIN_ASSOCIATION:(6B07.fsa_assembly.RAST.CDS.2287 or 6B07.fsa_assembly.RAST.CDS.31 or 6B07.fsa_assembly.RAST.CDS.2171)
- Glycerol 3 phosphate + Menaquinone 8 => Glycerone phosphate + Menaquinol 8 in the cytosol_0. glycerol 3 phosphate dehydrogenase menaquinone 8, no gene assigned. PROTEIN_ASSOCIATION:6B07.fsa_assembly.RAST.CDS.3205
- Glycerol 3 phosphate + Dodecanoyl ACP => ACP + 1 dodecanoyl sn glycerol 3 phosphate in the cytosol_0. glycerol 3 phosphate acyltransferase C12 0, no gene assigned. PROTEIN_ASSOCIATION:(6B07.fsa_assembly.RAST.CDS.1085 or 6B07.fsa_assembly.RAST.CDS.3152)
- Glycerol 3 phosphate + 2 Demethylmenaquinone 8 => 2 Demethylmenaquinol 8 + Glycerone phosphate in the cytosol_0. anaerobic glycerol 3 phosphate dehydrogenase, no gene assigned. PROTEIN_ASSOCIATION:6B07.fsa_assembly.RAST.CDS.3205
- CTP + 1 2 didodecanoyl sn glycerol 3 phosphate => PPi + H plus + CDP 1 2 didodecanoylglycerol in the cytosol_0. CDP diacylglycerol synthetase n C12 0, no gene assigned. PROTEIN_ASSOCIATION:6B07.fsa_assembly.RAST.CDS.3729
- CTP + 1 2 dihexadec 9 enoyl sn glycerol 3 phosphate => PPi + H plus + CDP 1 2 dihexadec 9 enoylglycerol in the cytosol_0. CDP diacylglycerol synthetase n C16 1, no gene assigned. PROTEIN_ASSOCIATION:6B07.fsa_assembly.RAST.CDS.3729
- CTP + 1 2 dianteisopentadecanoyl sn glycerol 3 phosphate => PPi + H plus + CDP 1 2 dianteisopentadecanoylglycerol in the cytosol_0. anteisopentadecanoyl phosphatidate cytidylyltransferase, no gene assigned. PROTEIN_ASSOCIATION:6B07.fsa_assembly.RAST.CDS.3729
- CTP + 1 2 dianteisoheptadecanoyl sn glycerol 3 phosphate => PPi + H plus + CDP 1 2 dianteisoheptadecanoylglycerol in the cytosol_0. anteisoheptadecanoyl phosphatidate cytidylyltransferase, no gene assigned. PROTEIN_ASSOCIATION:6B07.fsa_assembly.RAST.CDS.3729
- CTP + 1 2 dihexadecanoyl sn glycerol 3 phosphate => PPi + H plus + CDP 1 2 dihexadecanoylglycerol in the cytosol_0. CDP diacylglycerol synthetase n C16 0, no gene assigned. PROTEIN_ASSOCIATION:6B07.fsa_assembly.RAST.CDS.3729
- CTP + 1 2 diisopentadecanoyl sn glycerol 3 phosphate => PPi + H plus + CDP 1 2 diisopentadecanoylglycerol in the cytosol_0. isopentadecanoyl phosphatidate cytidylyltransferase, no gene assigned. PROTEIN_ASSOCIATION:6B07.fsa_assembly.RAST.CDS.3729
- ATP + CDP <=> ADP + CTP in the cytosol_0. ATP CDP phosphotransferase, no gene assigned. PROTEIN_ASSOCIATION:6B07.fsa_assembly.RAST.CDS.233
- CTP + 1 2 diisoheptadecanoyl sn glycerol 3 phosphate => PPi + H plus + CDP 1 2 diisoheptadecanoylglycerol in the cytosol_0. isoheptadecanoyl phosphatidate cytidylyltransferase, no gene assigned. PROTEIN_ASSOCIATION:6B07.fsa_assembly.RAST.CDS.3729
- CTP + 1 2 ditetradecanoyl sn glycerol 3 phosphate => PPi + H plus + CDP 1 2 ditetradecanoylglycerol in the cytosol_0. CDP diacylglycerol synthetase n C14 0, no gene assigned. PROTEIN_ASSOCIATION:6B07.fsa_assembly.RAST.CDS.3729
- H2O + CTP => PPi + 2 H plus + CMP in the cytosol_0. CTP diphosphohydrolase diphosphate forming, no gene assigned. PROTEIN_ASSOCIATION:6B07.fsa_assembly.RAST.CDS.1814
- H2O + L Glutamine => L Glutamate + NH3 in the cytosol_0. L Glutamine amidohydrolase, no gene assigned. PROTEIN_ASSOCIATION:(6B07.fsa_assembly.RAST.CDS.1674 or 6B07.fsa_assembly.RAST.CDS.1286 or 6B07.fsa_assembly.RAST.CDS.2223)
- 2 ATP + H2O + L Glutamine + H2CO3 => 2 H plus + 2 ADP + Phosphate + L Glutamate + Carbamoylphosphate in the cytosol_0. hydrogen carbonate L glutamine amido ligase ADP forming carbamate phosphorylating, no gene assigned. PROTEIN_ASSOCIATION:(6B07.fsa_assembly.RAST.CDS.1286 and 6B07.fsa_assembly.RAST.CDS.2223)
- H2O + Nicotinamide ribonucleotide <=> NH3 + Nicotinate ribonucleotide in the cytosol_0. Nicotinamide D ribonucleotide amidohydrolase, no gene assigned. PROTEIN_ASSOCIATION:6B07.fsa_assembly.RAST.CDS.3822
- ATP + Nicotinate ribonucleotide <=> PPi + Deamido NAD in the cytosol_0. ATP nicotinamide nucleotide adenylyltransferase, no gene assigned. PROTEIN_ASSOCIATION:6B07.fsa_assembly.RAST.CDS.2760
- ATP + NH3 + Deamido NAD => PPi + 2 H plus + AMP + NAD in the cytosol_0. deamido NAD plus ammonia ligase AMP forming, no gene assigned. PROTEIN_ASSOCIATION:6B07.fsa_assembly.RAST.CDS.103
- Nicotinate ribonucleotide + Dimethylbenzimidazole => H plus + Niacin + alpha Ribazole 5 phosphate in the cytosol_0. Nicotinate nucleotide dimethylbenzimidazole phospho D ribosyltransferase, no gene assigned. PROTEIN_ASSOCIATION:Unknown
- H2O + alpha Ribazole 5 phosphate => Phosphate + alpha Ribazole in the cytosol_0. R04594, no gene assigned. PROTEIN_ASSOCIATION:Unknown
- L Threonine => NH3 + 2 Oxobutyrate in the cytosol_0. L threonine ammonia lyase 2 oxobutanoate forming, no gene assigned. PROTEIN_ASSOCIATION:6B07.fsa_assembly.RAST.CDS.541
- NADH + CO2 + 2 Oxobutyrate <=> NAD + D erythro 3 Methylmalate in the cytosol_0. 2R 3S 3 methylmalate NAD plus oxidoreductase, no gene assigned. PROTEIN_ASSOCIATION:(6B07.fsa_assembly.RAST.CDS.548 or 6B07.fsa_assembly.RAST.CDS.1141)
- H2O + dGTP => PPi + 2 H plus + dGMP in the cytosol_0. 2 Deoxyguanosine 5 triphosphate diphosphohydrolase, no gene assigned. PROTEIN_ASSOCIATION:6B07.fsa_assembly.RAST.CDS.1814
- H2O + dGMP => Phosphate + Deoxyguanosine in the cytosol_0. 2 Deoxyguanosine 5 monophosphate phosphohydrolase, no gene assigned. PROTEIN_ASSOCIATION:((6B07.fsa_assembly.RAST.CDS.1187 or 6B07.fsa_assembly.RAST.CDS.1188) or 6B07.fsa_assembly.RAST.CDS.3489 or 6B07.fsa_assembly.RAST.CDS.3910)
- SHCHC => H2O + Succinylbenzoate in the cytosol_0. 1R 6R 6 hydroxy 2 succinylcyclohexa 2 4 diene 1 carboxylate hydrolyase 2 succinylbenzoate forming, no gene assigned. PROTEIN_ASSOCIATION:6B07.fsa_assembly.RAST.CDS.404
- CoA + ATP + Succinylbenzoate => PPi + H plus + AMP + Succinylbenzoyl CoA in the cytosol_0. O Succinylbenzoate CoA ligase AMP forming, no gene assigned. PROTEIN_ASSOCIATION:6B07.fsa_assembly.RAST.CDS.406
- Succinylbenzoyl CoA => CoA + 1 4 Dihydroxy 2 naphthoate in the cytosol_0. O Succinylbenzoyl CoA 1 4 dihydroxy 2 naphthoate lyase, no gene assigned. PROTEIN_ASSOCIATION:6B07.fsa_assembly.RAST.CDS.891
- ADC => ABEE + H plus + Pyruvate in the cytosol_0. 4 amino 4 deoxychorismate pyruvate lyase, no gene assigned. PROTEIN_ASSOCIATION:(6B07.fsa_assembly.RAST.CDS.50 or 6B07.fsa_assembly.RAST.CDS.699)
- ABEE + 2 Amino 4 hydroxy 6 hydroxymethyl 7 8 dihydropteridinediphosphate => PPi + H plus + Dihydropteroate in the cytosol_0. 2 amino 4 hydroxy 6 hydroxymethyl 7 8 dihydropteridine diphosphate 4 aminobenzoate 2 amino 4 hydroxydihydropteridine 6 methenyltransferase, no gene assigned. PROTEIN_ASSOCIATION:(6B07.fsa_assembly.RAST.CDS.2036 or 6B07.fsa_assembly.RAST.CDS.2331)
- ABEE + 6 hydroxymethyl dihydropterin <=> Dihydropteroate + H2O in the cytosol_0. 2 amino 4 hydroxy 6 hydroxymethyl 7 8 dihydropteridine 4 aminobenzoate 2 amino 4 hydroxydihydropteridine 6 methenyltransferase, no gene assigned. PROTEIN_ASSOCIATION:(6B07.fsa_assembly.RAST.CDS.2036 or 6B07.fsa_assembly.RAST.CDS.2331)
- O2 + p hydroxyphenylpyruvate => CO2 + Homogentisate in the cytosol_0. 4 Hydroxyphenylpyruvate oxygen oxidoreductase hydroxylating decarboxylating, no gene assigned. PROTEIN_ASSOCIATION:6B07.fsa_assembly.RAST.CDS.3580
- O2 + Homogentisate => H plus + 4 Maleylacetoacetate in the cytosol_0. Homogentisate oxygen 1 2 oxidoreductase decyclizing, no gene assigned. PROTEIN_ASSOCIATION:6B07.fsa_assembly.RAST.CDS.3581
- H2O + D Glucosamine phosphate => D fructose 6 phosphate + NH3 in the cytosol_0. D glucosamine 6 phosphate aminohydrolase ketol isomerizing, no gene assigned. PROTEIN_ASSOCIATION:6B07.fsa_assembly.RAST.CDS.263
- D Glucosamine1 phosphate <=> D Glucosamine phosphate in the cytosol_0. D Glucosamine 1 phosphate 1 6 phosphomutase, no gene assigned. PROTEIN_ASSOCIATION:6B07.fsa_assembly.RAST.CDS.1117
- LL 2 6 Diaminopimelate <=> meso 2 6 Diaminopimelate in the cytosol_0. LL 2 6 Diaminoheptanedioate 2 epimerase, no gene assigned. PROTEIN_ASSOCIATION:6B07.fsa_assembly.RAST.CDS.1215
- UDP 3 O beta hydroxymyristoyl D glucosamine + HMA => ACP + UDP 2 3 bis3 hydroxytetradecanoylglucosamine in the cytosol_0. 3R 3 hydroxymyristoyl acyl carrier protein UDP 3 O 3R 3 hydroxymyristoyl alpha D glucosamine N acetyltransferase, no gene assigned. PROTEIN_ASSOCIATION:(6B07.fsa_assembly.RAST.CDS.785 or 6B07.fsa_assembly.RAST.CDS.789)
- UDP 2 3 bis3 hydroxytetradecanoylglucosamine + Lipid X <=> UDP + Lipid A disaccharide in the cytosol_0. UDP 2 3 bis3 hydroxytetradecanoylglucosamine 2 3 bis 3 hydroxytetradecanoyl alpha D glucosaminyl 1 phosphate 2 3 bis3 hydroxytetradecanoyl glucosaminyltransferase, no gene assigned. PROTEIN_ASSOCIATION:6B07.fsa_assembly.RAST.CDS.3487
- ATP + Lipid A disaccharide => H plus + ADP + Lipid IVA in the cytosol_0. ATP 2 3 2 3 tetrakis3 hydroxytetradecanoyl D glucosaminyl beta D 1 6 glucosaminyl alpha phosphate 4 O phosphotransferase, no gene assigned. PROTEIN_ASSOCIATION:6B07.fsa_assembly.RAST.CDS.3710
- H2O + UDP 2 3 bis3 hydroxytetradecanoylglucosamine => 2 H plus + UMP + Lipid X in the cytosol_0. UDP 2 3 bis3R 3 hydroxymyristoyl alpha D glucosamine 2 3 bis3R 3 hydroxymyristoyl beta D glucosaminyl 1 phosphate phosphohydrolase, no gene assigned. PROTEIN_ASSOCIATION:6B07.fsa_assembly.RAST.CDS.3114
- Dodecanoyl ACP + kdo2 lipid iva => ACP + Lauroyl KDO2 lipid IVA in the cytosol_0. R05146, no gene assigned. PROTEIN_ASSOCIATION:6B07.fsa_assembly.RAST.CDS.1116
- PRPP + ATP => PPi + H plus + Phosphoribosyl ATP in the cytosol_0. 1 5 phospho D ribosyl ATP diphosphate phospho alpha D ribosyl transferase, no gene assigned. PROTEIN_ASSOCIATION:6B07.fsa_assembly.RAST.CDS.795
- H2O + Phosphoribosyl ATP => PPi + 2 H plus + Phosphoribosyl AMP in the cytosol_0. Phosphoribosyl ATP pyrophosphohydrolase, no gene assigned. PROTEIN_ASSOCIATION:6B07.fsa_assembly.RAST.CDS.804
- H2O + Phosphoribosyl AMP <=> phosphoribosylformiminoaicar phosphate in the cytosol_0. 1 5 phospho D ribosyl AMP 1 6 hydrolase, no gene assigned. PROTEIN_ASSOCIATION:6B07.fsa_assembly.RAST.CDS.804
- PRPP + Orotate => PPi + H plus + Orotidylic acid in the cytosol_0. Orotidine 5 phosphate diphosphate phospho alpha D ribosyl transferase, no gene assigned. PROTEIN_ASSOCIATION:6B07.fsa_assembly.RAST.CDS.3735
- PPi + Nicotinamide ribonucleotide <=> PRPP + Nicotinamide in the cytosol_0. nicotinamide D ribonucleotide diphosphate phospho alpha D ribosyltransferase, no gene assigned. PROTEIN_ASSOCIATION:6B07.fsa_assembly.RAST.CDS.1038
- PRPP + Anthranilate => PPi + H plus + N 5 phosphoribosyl anthranilate in the cytosol_0. N 5 Phospho D ribosylanthranilate pyrophosphate phosphoribosyl transferase, no gene assigned. PROTEIN_ASSOCIATION:6B07.fsa_assembly.RAST.CDS.3757
- N 5 phosphoribosyl anthranilate <=> 1 2 carboxyphenylamino 1 deoxyribulose 5 phosphate in the cytosol_0. N 5 Phospho beta D ribosylanthranilate ketol isomerase, no gene assigned. PROTEIN_ASSOCIATION:6B07.fsa_assembly.RAST.CDS.3755
- NAD + H2O + D Glyceraldehyde => 2 H plus + NADH + Glycerate in the cytosol_0. D Glyceraldehyde NAD plus oxidoreductase, no gene assigned. PROTEIN_ASSOCIATION:6B07.fsa_assembly.RAST.CDS.2057
- ATP + Glycerate => H plus + ADP + 3 Phosphoglycerate in the cytosol_0. ATP R glycerate 3 phosphotransferase, no gene assigned. PROTEIN_ASSOCIATION:(6B07.fsa_assembly.RAST.CDS.2700 or 6B07.fsa_assembly.RAST.CDS.3353)
- ATP + 3 Phosphoglycerate <=> ADP + 1 3 Bisphospho D glycerate in the cytosol_0. ATP 3 phospho D glycerate 1 phosphotransferase, no gene assigned. PROTEIN_ASSOCIATION:6B07.fsa_assembly.RAST.CDS.2959
- 2 Phospho D glycerate <=> 3 Phosphoglycerate in the cytosol_0. 2 Phospho D glycerate 2 3 phosphomutase, no gene assigned. PROTEIN_ASSOCIATION:6B07.fsa_assembly.RAST.CDS.3672
- Chorismate => Prephenate in the cytosol_0. Chorismate pyruvatemutase, no gene assigned. PROTEIN_ASSOCIATION:(6B07.fsa_assembly.RAST.CDS.86 or 6B07.fsa_assembly.RAST.CDS.83)
- NAD + Prephenate => NADH + CO2 + p hydroxyphenylpyruvate in the cytosol_0. Prephenate NAD plus oxidoreductasedecarboxylating, no gene assigned. PROTEIN_ASSOCIATION:(6B07.fsa_assembly.RAST.CDS.85 or 6B07.fsa_assembly.RAST.CDS.93)
- NADP + Prephenate => CO2 + NADPH + p hydroxyphenylpyruvate in the cytosol_0. Prephenate NADP plus oxidoreductasedecarboxylating, no gene assigned. PROTEIN_ASSOCIATION:6B07.fsa_assembly.RAST.CDS.85
- NH3 + Chorismate => H plus + H2O + Pyruvate + Anthranilate in the cytosol_0. chorismate pyruvate lyase amino accepting anthranilate forming, no gene assigned. PROTEIN_ASSOCIATION:(6B07.fsa_assembly.RAST.CDS.3758 and 6B07.fsa_assembly.RAST.CDS.3759)
- Chorismate <=> Isochorismate in the cytosol_0. chorismate hydroxymutase, no gene assigned. PROTEIN_ASSOCIATION:(6B07.fsa_assembly.RAST.CDS.395 or 6B07.fsa_assembly.RAST.CDS.395)
- Chorismate => Pyruvate + 4 Hydroxybenzoate in the cytosol_0. chorismate pyruvate lyase 4 hydroxybenzoate forming, no gene assigned. PROTEIN_ASSOCIATION:Unknown
- Dihydrolipoamide + Isovaleryl CoA <=> CoA + S 3 Methylbutanoyl dihydrolipoamide E in the cytosol_0. 3 methylbutanoyl CoA enzyme N6 dihydrolipoyllysine S 3 methylbutanoyltransferase, no gene assigned. PROTEIN_ASSOCIATION:6B07.fsa_assembly.RAST.CDS.3817
- Dihydrolipoamide + 2 Methylbutyryl CoA <=> CoA + S 2 Methylbutanoyl dihydrolipoamide E in the cytosol_0. S 2 methylbutanoyl CoA enzyme N6 dihydrolipoyllysine S 2 methylbutanoyltransferase, no gene assigned. PROTEIN_ASSOCIATION:6B07.fsa_assembly.RAST.CDS.3817
- Dihydrolipoamide + Isobutyryl CoA <=> S 2 Methylpropionyl dihydrolipoamide + CoA in the cytosol_0. 2 methylpropanoyl CoA enzyme N6 dihydrolipoyllysine S 2 methylpropanoyltransferase, no gene assigned. PROTEIN_ASSOCIATION:6B07.fsa_assembly.RAST.CDS.3817
- CoA + S Acetyldihydrolipoamide => Acetyl CoA + Dihydrolipoamide in the cytosol_0. acetyl CoA enzyme N6 dihydrolipoyllysine S acetyltransferase, no gene assigned. PROTEIN_ASSOCIATION:6B07.fsa_assembly.RAST.CDS.23
- Succinyl CoA => L methylmalonyl CoA in the cytosol_0. Methylmalonyl CoA CoA carbonylmutase, no gene assigned. PROTEIN_ASSOCIATION:(6B07.fsa_assembly.RAST.CDS.2687 or 6B07.fsa_assembly.RAST.CDS.2686)
- L methylmalonyl CoA <=> D methylmalonyl CoA in the cytosol_0. Methylmalonyl CoA epimerase, no gene assigned. PROTEIN_ASSOCIATION:6B07.fsa_assembly.RAST.CDS.3011
- H2O + Succinyl CoA + tetrahydrodipicolinate => CoA + N Succinyl L 2 amino 6 oxopimelate in the cytosol_0. Succinyl CoA 2 3 4 5 tetrahydropyridine 2 6 dicarboxylate N succinyltransferase, no gene assigned. PROTEIN_ASSOCIATION:6B07.fsa_assembly.RAST.CDS.1824
- ATP + Sedoheptulose7 phosphate => H plus + ADP + Sedoheptulose 1 7 bisphosphate in the cytosol_0. ATP Sedoheptulose 7 phosphate 1 phosphotransferase, no gene assigned. PROTEIN_ASSOCIATION:6B07.fsa_assembly.RAST.CDS.282
- CoA + ATP + fa6 => PPi + AMP + fa6coa in the cytosol_0. FACOAL160ISO, no gene assigned. PROTEIN_ASSOCIATION:(6B07.fsa_assembly.RAST.CDS.1285 or 6B07.fsa_assembly.RAST.CDS.1310)
- trans 4 Hydroxy L proline <=> cis 4 Hydroxy D proline in the cytosol_0. trans 4 Hydroxy L proline 2 epimerase, no gene assigned. PROTEIN_ASSOCIATION:6B07.fsa_assembly.RAST.CDS.1744
- GDP mannose => H2O + GDP 4 dehydro D rhamnose in the cytosol_0. GDP mannose 4 6 hydro lyase GDP 4 dehydro 6 deoxy D mannose forming, no gene assigned. PROTEIN_ASSOCIATION:6B07.fsa_assembly.RAST.CDS.2580
- H2O + Maltose => 2 D Glucose in the cytosol_0. maltose glucohydrolase, no gene assigned. PROTEIN_ASSOCIATION:6B07.fsa_assembly.RAST.CDS.1653
- H2O + LACT <=> D Glucose + Galactose in the cytosol_0. Lactose galactohydrolase, no gene assigned. PROTEIN_ASSOCIATION:(6B07.fsa_assembly.RAST.CDS.1439 or 6B07.fsa_assembly.RAST.CDS.1722 or 6B07.fsa_assembly.RAST.CDS.1599)
- Phosphate + TRHL <=> D Glucose + beta D Glucose 1 phosphate in the cytosol_0. alpha alpha Trehalose orthophosphate beta D glucosyltransferase, no gene assigned. PROTEIN_ASSOCIATION:6B07.fsa_assembly.RAST.CDS.3423
- Maltose + Phosphate <=> D Glucose + beta D Glucose 1 phosphate in the cytosol_0. Maltose phosphate 1 beta D glucosyltransferase, no gene assigned. PROTEIN_ASSOCIATION:6B07.fsa_assembly.RAST.CDS.3423
- D Glucose <=> D Fructose in the cytosol_0. D glucose aldose ketose isomerase, no gene assigned. PROTEIN_ASSOCIATION:6B07.fsa_assembly.RAST.CDS.1529
- ATP + D Fructose => H plus + ADP + D fructose 6 phosphate in the cytosol_0. ATP D fructose 6 phosphotransferase, no gene assigned. PROTEIN_ASSOCIATION:(6B07.fsa_assembly.RAST.CDS.3188 or 6B07.fsa_assembly.RAST.CDS.2804)
- D Glucose <=> beta D Glucose in the cytosol_0. D glucose 1 epimerase, no gene assigned. PROTEIN_ASSOCIATION:(6B07.fsa_assembly.RAST.CDS.2022 or 6B07.fsa_assembly.RAST.CDS.1804 or 6B07.fsa_assembly.RAST.CDS.1592)
- beta D Glucose 1 phosphate <=> beta D Glucose 6 phosphate in the cytosol_0. beta D Glucose 1 phosphate 1 6 phosphomutase, no gene assigned. PROTEIN_ASSOCIATION:6B07.fsa_assembly.RAST.CDS.3422
- ATP + Galactose => H plus + ADP + D Galactose 1 phosphate in the cytosol_0. ATP D galactose 1 phosphotransferase, no gene assigned. PROTEIN_ASSOCIATION:(6B07.fsa_assembly.RAST.CDS.716 or 6B07.fsa_assembly.RAST.CDS.1968)
- UTP + D Galactose 1 phosphate => PPi + UDP galactose in the cytosol_0. UTP alpha D galactose 1 phosphate uridylyltransferase, no gene assigned. PROTEIN_ASSOCIATION:6B07.fsa_assembly.RAST.CDS.1969
- UDP glucose <=> UDP galactose in the cytosol_0. UDP glucose 4 epimerase, no gene assigned. PROTEIN_ASSOCIATION:(6B07.fsa_assembly.RAST.CDS.2440 or 6B07.fsa_assembly.RAST.CDS.313 or 6B07.fsa_assembly.RAST.CDS.1970)
- UDP galactose <=> UDP D galacto 1 4 furanose in the cytosol_0. UDP D galactopyranose furanomutase, no gene assigned. PROTEIN_ASSOCIATION:6B07.fsa_assembly.RAST.CDS.1826
- UDP glucose + D Galactose 1 phosphate <=> Glucose 1 phosphate + UDP galactose in the cytosol_0. UDP glucose alpha D galactose 1 phosphate uridylyltransferase, no gene assigned. PROTEIN_ASSOCIATION:6B07.fsa_assembly.RAST.CDS.1969
- Glucose 1 phosphate <=> D glucose 6 phosphate in the cytosol_0. alpha D Glucose 1 phosphate 1 6 phosphomutase, no gene assigned. PROTEIN_ASSOCIATION:6B07.fsa_assembly.RAST.CDS.1297
- NADP + D glucose 6 phosphate => H plus + NADPH + 6 phospho D glucono 1 5 lactone in the cytosol_0. D glucose 6 phosphate NADP plus 1 oxidoreductase, no gene assigned. PROTEIN_ASSOCIATION:6B07.fsa_assembly.RAST.CDS.1279
- H2O + 6 phospho D glucono 1 5 lactone => H plus + 6 Phospho D gluconate in the cytosol_0. 6 Phospho D glucono 1 5 lactone lactonohydrolase, no gene assigned. PROTEIN_ASSOCIATION:(6B07.fsa_assembly.RAST.CDS.1278 or 6B07.fsa_assembly.RAST.CDS.3213)
- NADP + 6 Phospho D gluconate => CO2 + NADPH + D Ribulose5 phosphate in the cytosol_0. 6 phospho D gluconate NADP plus 2 oxidoreductase decarboxylating, no gene assigned. PROTEIN_ASSOCIATION:(6B07.fsa_assembly.RAST.CDS.1280 or 6B07.fsa_assembly.RAST.CDS.1280)
- NAD + 6 Phospho D gluconate => NADH + CO2 + D Ribulose5 phosphate in the cytosol_0. RXN 3341c, no gene assigned. PROTEIN_ASSOCIATION:6B07.fsa_assembly.RAST.CDS.1280
- UDP glucose + D glucose 6 phosphate <=> UDP + Trehalose 6 phosphate in the cytosol_0. UDP glucose D glucose 6 phosphate 1 alpha D glucosyltransferase, no gene assigned. PROTEIN_ASSOCIATION:6B07.fsa_assembly.RAST.CDS.1318
- H2O + Trehalose 6 phosphate => Phosphate + TRHL in the cytosol_0. Trehalose 6 phosphate phosphohydrolase, no gene assigned. PROTEIN_ASSOCIATION:6B07.fsa_assembly.RAST.CDS.1318
- ATP + 2 Deoxy 5 hydroxymethylcytidine 5 diphosphate => ADP + 2 Deoxy 5 hydroxymethylcytidine 5 triphosphate in the cytosol_0. ATP 2 deoxy 5 hydroxymethylcytidine 5 diphosphate phosphotransferase, no gene assigned. PROTEIN_ASSOCIATION:6B07.fsa_assembly.RAST.CDS.233
- ATP + H2O + GTP + Sulfate => PPi + H plus + Phosphate + GDP + APS in the cytosol_0. Sulfate adenyltransferase, no gene assigned. PROTEIN_ASSOCIATION:(6B07.fsa_assembly.RAST.CDS.69 and 6B07.fsa_assembly.RAST.CDS.70)
- H2O + dCMP => Phosphate + Deoxycytidine in the cytosol_0. 2 Deoxycytidine 5 monophosphate phosphohydrolase, no gene assigned. PROTEIN_ASSOCIATION:((6B07.fsa_assembly.RAST.CDS.1187 or 6B07.fsa_assembly.RAST.CDS.1188) or 6B07.fsa_assembly.RAST.CDS.3489 or 6B07.fsa_assembly.RAST.CDS.3910)
- R 3 Hydroxyoctanoyl acyl carrier protein <=> H2O + 2E Octenoyl acp in the cytosol_0. 3R 3 Hydroxybutanoyl acyl carrier protein hydro lyase, no gene assigned. PROTEIN_ASSOCIATION:(6B07.fsa_assembly.RAST.CDS.786 or 6B07.fsa_assembly.RAST.CDS.1087)
- PPi + H2O => H plus + 2 Phosphate in the cytosol_0. diphosphate phosphohydrolase, no gene assigned. PROTEIN_ASSOCIATION:6B07.fsa_assembly.RAST.CDS.46
- ATP + 1 2 Diacyl sn glycerol ditetradec 7 enoyl => ADP + 1 2 ditetradec 7 enoyl sn glycerol 3 phosphate in the cytosol_0. diacylglycerol kinase n C14 1, no gene assigned. PROTEIN_ASSOCIATION:6B07.fsa_assembly.RAST.CDS.515
- H2O + XTP => PPi + 2 H plus + XMP in the cytosol_0. XTP pyrophosphohydrolase, no gene assigned. PROTEIN_ASSOCIATION:6B07.fsa_assembly.RAST.CDS.1249
- H2O + XMP => Phosphate + Xanthosine in the cytosol_0. Xanthosine 5 phosphate phosphohydrolase, no gene assigned. PROTEIN_ASSOCIATION:((6B07.fsa_assembly.RAST.CDS.1187 or 6B07.fsa_assembly.RAST.CDS.1188) or 6B07.fsa_assembly.RAST.CDS.3489 or 6B07.fsa_assembly.RAST.CDS.3910)
- ATP + 1 2 Dianteisoheptadecanoyl sn glycerol <=> ADP + 1 2 dianteisoheptadecanoyl sn glycerol 3 phosphate in the cytosol_0. anteisoheptadecanoyl Diacylglycerol kinase, no gene assigned. PROTEIN_ASSOCIATION:6B07.fsa_assembly.RAST.CDS.515
- H2O + O2 + Pyridoxamine phosphate => NH3 + Pyridoxal phosphate + H2O2 in the cytosol_0. Pyridoxamine 5 phosphate oxygen oxidoreductase deaminating, no gene assigned. PROTEIN_ASSOCIATION:6B07.fsa_assembly.RAST.CDS.3907
- H2O + Pyridoxal phosphate => Phosphate + Pyridoxal in the cytosol_0. pyridoxal 5 phosphate phosphohydrolase, no gene assigned. PROTEIN_ASSOCIATION:6B07.fsa_assembly.RAST.CDS.3799
- ATP + Pyridoxal => H plus + ADP + Pyridoxal phosphate in the cytosol_0. ATP pyridoxal 5 phosphotransferase, no gene assigned. PROTEIN_ASSOCIATION:Unknown
- 5 methyl 3 hydroxy hexanoyl ACP <=> H2O + 5 methyl trans hex 2 enoyl ACP in the cytosol_0. 5 methyl 3 hydroxy hexanoyl ACP hydro lyase, no gene assigned. PROTEIN_ASSOCIATION:(6B07.fsa_assembly.RAST.CDS.1087 or 6B07.fsa_assembly.RAST.CDS.786)
- H2O + Glycerophosphoglycerol => H plus + Glycerol 3 phosphate + Glycerol in the cytosol_0. Glycerophosphodiester phosphodiesterase, no gene assigned. PROTEIN_ASSOCIATION:6B07.fsa_assembly.RAST.CDS.3425
- ATP + Shikimate => H plus + ADP + 3 phosphoshikimate in the cytosol_0. ATP shikimate 3 phosphotransferase, no gene assigned. PROTEIN_ASSOCIATION:6B07.fsa_assembly.RAST.CDS.1701
- H2O + Guanosine 3 5 bisdiphosphate => PPi + GDP in the cytosol_0. guanosine 3 5 bisdiphosphate 3 diphosphohydrolase, no gene assigned. PROTEIN_ASSOCIATION:6B07.fsa_assembly.RAST.CDS.212
- NH3 + 2 5 Dioxopentanoate => H plus + H2O + 1 Pyrroline 4 hydroxy 2 carboxylate in the cytosol_0. 1 Pyrroline 4 hydroxy 2 carboxylate aminohydrolase decyclizing, no gene assigned. PROTEIN_ASSOCIATION:6B07.fsa_assembly.RAST.CDS.1746
- 7 methyl 3 hydroxy octanoyl ACP <=> 7 methyl trans oct 2 enoyl ACP + H2O in the cytosol_0. 7 methyl 3 hydroxy octanoyl ACP hydro lyase, no gene assigned. PROTEIN_ASSOCIATION:(6B07.fsa_assembly.RAST.CDS.786 or 6B07.fsa_assembly.RAST.CDS.1087)
- Menaquinone 8 + S Dihydroorotate => Menaquinol 8 + Orotate in the cytosol_0. dihydroorotic acid menaquinone 8, no gene assigned. PROTEIN_ASSOCIATION:6B07.fsa_assembly.RAST.CDS.1866
- 5 Dehydro 4 deoxy D glucuronate <=> 2 5 Diketo 3 deoxy D gluconate in the cytosol_0. 5 Dehydro 4 deoxy D glucuronate ketol isomerase, no gene assigned. PROTEIN_ASSOCIATION:6B07.fsa_assembly.RAST.CDS.1630
- H2O + L histidinol phosphate => Phosphate + L Histidinol in the cytosol_0. L Histidinol phosphate phosphohydrolase, no gene assigned. PROTEIN_ASSOCIATION:6B07.fsa_assembly.RAST.CDS.798
- ATP + H2O + Selenomethionine => PPi + H plus + Phosphate + Se Adenosylselenomethionine in the cytosol_0. ATP L selenomethione S adenosyltransferase, no gene assigned. PROTEIN_ASSOCIATION:6B07.fsa_assembly.RAST.CDS.55
- R 3 Hydroxybutanoyl acyl carrier protein <=> H2O + But 2 enoyl acyl carrier protein in the cytosol_0. 3R 3 Hydroxybutanoyl acyl carrier protein hydro lyase, no gene assigned. PROTEIN_ASSOCIATION:(6B07.fsa_assembly.RAST.CDS.1087 or 6B07.fsa_assembly.RAST.CDS.786)
- UDP N acetyl D mannosamine + Undecaprenyl diphospho N acetyl glucosamine <=> UDP + N Acetyl beta D mannosaminyl 1 4 N acetyl D glucosaminyldiphosphoundecaprenol in the cytosol_0. UDP N acetyl D mannosamine N acetyl beta D glucosaminyldiphosphoundecaprenol beta 1 4 N acetylmannosaminyltransferase, no gene assigned. PROTEIN_ASSOCIATION:6B07.fsa_assembly.RAST.CDS.2566
- H2O + gly pro L => Glycine + L Proline in the cytosol_0. methionyl aminopeptidase, no gene assigned. PROTEIN_ASSOCIATION:((6B07.fsa_assembly.RAST.CDS.475 or 6B07.fsa_assembly.RAST.CDS.3671) or 6B07.fsa_assembly.RAST.CDS.254 or 6B07.fsa_assembly.RAST.CDS.1857)
- CoA + ATP + fa4 => PPi + AMP + fa4coa in the cytosol_0. FACOAL150anteiso, no gene assigned. PROTEIN_ASSOCIATION:(6B07.fsa_assembly.RAST.CDS.1285 or 6B07.fsa_assembly.RAST.CDS.1310)
- H2O + N Acetyl D glucosamineanhydrousN Acetylmuramyl tetrapeptide <=> N Acetyl D glucosamine + 1 6 anhydrous N Acetylmuramyl tetrapeptide in the cytosol_0. N Acetyl D glucosamineanhydrousN Acetylmuramyl tetrapeptide beta 1 4 N acetylglucosaminidase, no gene assigned. PROTEIN_ASSOCIATION:(6B07.fsa_assembly.RAST.CDS.2528 or 6B07.fsa_assembly.RAST.CDS.260)
- H2O + 1 6 anhydrous N Acetylmuramyl tetrapeptide <=> 1 6 anhydrous N Acetylmuramate + L alanine D glutamate meso 2 6 diaminoheptanedioate D alanine in the cytosol_0. anhydrous N Acetylmuramyl tetrapeptide amidase, no gene assigned. PROTEIN_ASSOCIATION:(6B07.fsa_assembly.RAST.CDS.287 or 6B07.fsa_assembly.RAST.CDS.1940)
- H2O + N Acetyl D glucosamineanhydrousN Acetylmuramyl tetrapeptide <=> N Acetyl D glucosamineanhydrousN Acetylmuramic acid + L alanine D glutamate meso 2 6 diaminoheptanedioate D alanine in the cytosol_0. N Acetyl D glucosamineanhydrousN Acetylmuramyl tetrapeptide amidase periplasm, no gene assigned. PROTEIN_ASSOCIATION:(6B07.fsa_assembly.RAST.CDS.1940 or 6B07.fsa_assembly.RAST.CDS.287)
- H2O + N Acetyl D glucosamineanhydrousN Acetylmuramyl tripeptide <=> L alanine D glutamate meso 2 6 diaminoheptanedioate + N Acetyl D glucosamineanhydrousN Acetylmuramic acid in the cytosol_0. N Acetyl D glucosamineanhydrousN Acetylmuramyl tripeptide amidase periplasm, no gene assigned. PROTEIN_ASSOCIATION:(6B07.fsa_assembly.RAST.CDS.287 or 6B07.fsa_assembly.RAST.CDS.1940)
- H2O + 1 6 anhydrous N Acetylmuramyl tripeptide <=> 1 6 anhydrous N Acetylmuramate + L alanine D glutamate meso 2 6 diaminoheptanedioate in the cytosol_0. anhydrous N Acetylmuramyl tripeptide amidase, no gene assigned. PROTEIN_ASSOCIATION:(6B07.fsa_assembly.RAST.CDS.287 or 6B07.fsa_assembly.RAST.CDS.1940)
- ATP + H2O + 1 6 anhydrous N Acetylmuramate => ADP + MurNAc 6 phosphate in the cytosol_0. 1 6 anhydrous N Acetylmuramate kinase, no gene assigned. PROTEIN_ASSOCIATION:6B07.fsa_assembly.RAST.CDS.258
- 3 H2O + GTP => PPi + 3 H plus + Formate + 2 5 Diamino 6 5 phosphoribosylamino 4 pyrimidineone in the cytosol_0. GTP 7 8 8 9 dihydrolase diphosphate forming, no gene assigned. PROTEIN_ASSOCIATION:6B07.fsa_assembly.RAST.CDS.511
- ATP + 1 2 Diisopentadecanoyl sn glycerol <=> ADP + 1 2 diisopentadecanoyl sn glycerol 3 phosphate in the cytosol_0. isopentadecanoyl Diacylglycerol kinase, no gene assigned. PROTEIN_ASSOCIATION:6B07.fsa_assembly.RAST.CDS.515
- H2O + Glycerophosphocholine => H plus + Glycerol 3 phosphate + Choline in the cytosol_0. sn Glycero 3 phosphocholine glycerophosphohydrolase, no gene assigned. PROTEIN_ASSOCIATION:6B07.fsa_assembly.RAST.CDS.3425
- HMG CoA <=> H2O + 3 Methylglutaconyl CoA in the cytosol_0. S 3 Hydroxy 3 methylglutaryl CoA hydro lyase trans 3 methylglutaconyl CoA forming, no gene assigned. PROTEIN_ASSOCIATION:6B07.fsa_assembly.RAST.CDS.3119
- ATP + 1 2 Diacyl sn glycerol dihexadecanoyl => ADP + 1 2 dihexadecanoyl sn glycerol 3 phosphate in the cytosol_0. diacylglycerol kinase n C16 0, no gene assigned. PROTEIN_ASSOCIATION:6B07.fsa_assembly.RAST.CDS.515
- 5 Hydroxy 2 oxo 4 ureido 2 5 dihydro 1H imidazole 5 carboxylate => CO2 + R Allantoin in the cytosol_0. R06605, no gene assigned. PROTEIN_ASSOCIATION:Unknown
- 2 5 Aminolevulinate => H plus + 2 H2O + Porphobilinogen in the cytosol_0. 5 aminolevulinate hydro lyase adding 5 aminolevulinate and cyclizing porphobilinogen forming, no gene assigned. PROTEIN_ASSOCIATION:6B07.fsa_assembly.RAST.CDS.2826
- H2O + 4 Porphobilinogen => 4 NH3 + Hydroxymethylbilane in the cytosol_0. porphobilinogen 4 2 carboxyethyl 3 carboxymethylpyrrol 2 ylmethyltransferase hydrolysing, no gene assigned. PROTEIN_ASSOCIATION:6B07.fsa_assembly.RAST.CDS.2818
- Hydroxymethylbilane <=> H2O + UroporphyrinogenIII in the cytosol_0. Hydroxymethylbilane hydro lyasecyclizing, no gene assigned. PROTEIN_ASSOCIATION:6B07.fsa_assembly.RAST.CDS.3355
- H2O + Benzamide => NH3 + Benzoate in the cytosol_0. Acylamide aminohydrolase, no gene assigned. PROTEIN_ASSOCIATION:6B07.fsa_assembly.RAST.CDS.3250
- 11 methyl 3 hydroxy dodecanoyl ACP <=> H2O + 11 methyl trans dodec 2 enoyl ACP in the cytosol_0. 11 methyl 3 hydroxy dodecanoyl ACP hydro lyase, no gene assigned. PROTEIN_ASSOCIATION:(6B07.fsa_assembly.RAST.CDS.786 or 6B07.fsa_assembly.RAST.CDS.1087)
- Xylose <=> D Lyxulose in the cytosol_0. D xylose aldose ketose isomerase, no gene assigned. PROTEIN_ASSOCIATION:6B07.fsa_assembly.RAST.CDS.1529
- ATP + D Lyxulose => H plus + ADP + D Xylulose5 phosphate in the cytosol_0. ATP D xylulose 5 phosphotransferase, no gene assigned. PROTEIN_ASSOCIATION:6B07.fsa_assembly.RAST.CDS.1530
- O2 + L Inositol => H plus + H2O + Glucuronate in the cytosol_0. myo Inositol oxygen oxidoreductase, no gene assigned. PROTEIN_ASSOCIATION:6B07.fsa_assembly.RAST.CDS.1998
- Glucuronate <=> D Fructuronate in the cytosol_0. D glucuronate aldose ketose isomerase, no gene assigned. PROTEIN_ASSOCIATION:6B07.fsa_assembly.RAST.CDS.2029
- H2O + 4 Guanidinobutanamide => NH3 + 4 Guanidinobutanoate in the cytosol_0. 4 Guanidinobutanamide amidohydrolase, no gene assigned. PROTEIN_ASSOCIATION:6B07.fsa_assembly.RAST.CDS.3250
- R 3 hydroxy cis dodec 5 enoyl acyl carrier protein <=> H2O + trans 3 cis 5 dodecenoyl acyl carrier protein in the cytosol_0. 3 hydroxyacyl acyl carrier protein dehydratase n C12 1, no gene assigned. PROTEIN_ASSOCIATION:(6B07.fsa_assembly.RAST.CDS.786 or 6B07.fsa_assembly.RAST.CDS.1087)
- ATP + GDP <=> ADP + GTP in the cytosol_0. ATP GDP phosphotransferase, no gene assigned. PROTEIN_ASSOCIATION:6B07.fsa_assembly.RAST.CDS.233
- AMP + H2O => Adenosine + Phosphate in the cytosol_0. Adenosine 5 monophosphate phosphohydrolase, no gene assigned. PROTEIN_ASSOCIATION:((6B07.fsa_assembly.RAST.CDS.1187 or 6B07.fsa_assembly.RAST.CDS.1188) or 6B07.fsa_assembly.RAST.CDS.3489)
- ADPglucose + glycogenn 1 <=> ADP + Glycogen in the cytosol_0. glycogen synthase ADPGlc, no gene assigned. PROTEIN_ASSOCIATION:6B07.fsa_assembly.RAST.CDS.2221
- Hydroxypyruvate <=> Tartronate semialdehyde in the cytosol_0. hydroxypyruvate aldose ketose isomerase, no gene assigned. PROTEIN_ASSOCIATION:(6B07.fsa_assembly.RAST.CDS.1972 or 6B07.fsa_assembly.RAST.CDS.3846 or 6B07.fsa_assembly.RAST.CDS.2774)
- O2 + H2O2 => 2 H plus + 2 O2 in the cytosol_0. superoxide superoxide oxidoreductase, no gene assigned. PROTEIN_ASSOCIATION:(6B07.fsa_assembly.RAST.CDS.3147 or 6B07.fsa_assembly.RAST.CDS.1358)
- 14 methyl 3 hydroxy hexa decanoyl ACP <=> H2O + 14 methyl trans hexa dec 2 enoyl ACP in the cytosol_0. 14 methyl 3 hydroxy hexa decanoyl ACP hydro lyase, no gene assigned. PROTEIN_ASSOCIATION:(6B07.fsa_assembly.RAST.CDS.1087 or 6B07.fsa_assembly.RAST.CDS.786)
- H2O + GTP => H plus + Formate + 7 8 Dihydroneopterin 3 triphosphate in the cytosol_0. GTP 7 8 8 9 dihydrolase, no gene assigned. PROTEIN_ASSOCIATION:(6B07.fsa_assembly.RAST.CDS.2054 or 6B07.fsa_assembly.RAST.CDS.742 or 6B07.fsa_assembly.RAST.CDS.1010)
- 3 H2O + 7 8 Dihydroneopterin 3 triphosphate => 3 H plus + 3 Phosphate + Dihydroneopterin in the cytosol_0. 2 Amino 4 hydroxy 6 erythro 1 2 3 trihydroxypropyl dihydropteridine triphosphate phosphohydrolase alkaline optimum, no gene assigned. PROTEIN_ASSOCIATION:((6B07.fsa_assembly.RAST.CDS.2287 or 6B07.fsa_assembly.RAST.CDS.2171 or 6B07.fsa_assembly.RAST.CDS.31) or 6B07.fsa_assembly.RAST.CDS.1770)
- Dihydroneopterin <=> Glycolaldehyde + 6 hydroxymethyl dihydropterin in the cytosol_0. 2 amino 4 hydroxy 6 D erythro 1 2 3 trihydroxypropyl 7 8 dihydropteridine glycolaldehyde lyase, no gene assigned. PROTEIN_ASSOCIATION:6B07.fsa_assembly.RAST.CDS.2962
- ATP + 6 hydroxymethyl dihydropterin => 2 Amino 4 hydroxy 6 hydroxymethyl 7 8 dihydropteridinediphosphate + H plus + AMP in the cytosol_0. ATP 2 amino 4 hydroxy 6 hydroxymethyl 7 8 dihydropteridine 6 pyrophosphotransferase, no gene assigned. PROTEIN_ASSOCIATION:6B07.fsa_assembly.RAST.CDS.2331
- NAD + H2O + Aminoacetaldehyde => 2 H plus + NADH + Glycine in the cytosol_0. aldehyde dehydrogenase aminoacetaldehyde NAD, no gene assigned. PROTEIN_ASSOCIATION:6B07.fsa_assembly.RAST.CDS.2057
- 2 Oxo 6 aminocaproate => H plus + H2O + delta1 Piperideine 2 carboxylate in the cytosol_0. R04175, no gene assigned. PROTEIN_ASSOCIATION:Unknown
- CMP + H2O => Phosphate + Cytidine in the cytosol_0. Cytidine 5 monophosphate phosphohydrolase, no gene assigned. PROTEIN_ASSOCIATION:((6B07.fsa_assembly.RAST.CDS.1187 or 6B07.fsa_assembly.RAST.CDS.1188) or 6B07.fsa_assembly.RAST.CDS.3489 or 6B07.fsa_assembly.RAST.CDS.3910)
- GTP + Cytidine => H plus + CMP + GDP in the cytosol_0. GTP cytidine 5 phosphotransferase, no gene assigned. PROTEIN_ASSOCIATION:6B07.fsa_assembly.RAST.CDS.252